2-acylglycerol O-acyltransferase 2 (gene MOGAT2, UniProt Q3SYC2, HMDBP03089, locus 11q13.5); also called Acyl-CoA:monoacylglycerol acyltransferase 2, Diacylglycerol O-acyltransferase candidate 5, Diacylglycerol acyltransferase 2-like protein 5, MGAT2, Monoacylglycerol O-acyltransferase 2, hDC5, hMGAT2 (part 20 of 49)

Organism: Homo sapiens

Associated metabolites:
TG(20:3(5Z,8Z,11Z)/22:5(4Z,7Z,10Z,13Z,16Z)/22:2(13Z,16Z)); TG(20:3(5Z,8Z,11Z)/22:5(4Z,7Z,10Z,13Z,16Z)/22:4(7Z,10Z,13Z,16Z)); TG(20:3(5Z,8Z,11Z)/22:5(4Z,7Z,10Z,13Z,16Z)/22:5(4Z,7Z,10Z,13Z,16Z)); TG(20:3(5Z,8Z,11Z)/22:5(4Z,7Z,10Z,13Z,16Z)/18:3(9Z,12Z,15Z)); TG(20:3(5Z,8Z,11Z)/22:5(4Z,7Z,10Z,13Z,16Z)/18:4(6Z,9Z,12Z,15Z)); TG(20:3(5Z,8Z,11Z)/22:5(4Z,7Z,10Z,13Z,16Z)/20:4(8Z,11Z,14Z,17Z)); TG(20:3(5Z,8Z,11Z)/22:5(4Z,7Z,10Z,13Z,16Z)/20:5(5Z,8Z,11Z,14Z,17Z)); TG(20:3(5Z,8Z,11Z)/22:5(4Z,7Z,10Z,13Z,16Z)/22:5(7Z,10Z,13Z,16Z,19Z)); TG(20:3(5Z,8Z,11Z)/22:5(4Z,7Z,10Z,13Z,16Z)/22:6(4Z,7Z,10Z,13Z,16Z,19Z)); TG(20:3(5Z,8Z,11Z)/22:5(4Z,7Z,10Z,13Z,16Z)/O-18:0); TG(20:3(5Z,8Z,11Z)/18:3(9Z,12Z,15Z)/20:3(5Z,8Z,11Z)); TG(20:3(5Z,8Z,11Z)/18:3(9Z,12Z,15Z)/22:1(13Z)); TG(20:3(5Z,8Z,11Z)/18:3(9Z,12Z,15Z)/24:1(15Z)); TG(20:3(5Z,8Z,11Z)/18:3(9Z,12Z,15Z)/18:2(9Z,12Z)); TG(20:3(5Z,8Z,11Z)/18:3(9Z,12Z,15Z)/18:3(6Z,9Z,12Z)); TG(20:3(5Z,8Z,11Z)/18:3(9Z,12Z,15Z)/20:2n6); TG(20:3(5Z,8Z,11Z)/18:3(9Z,12Z,15Z)/20:3n6); TG(20:3(5Z,8Z,11Z)/18:3(9Z,12Z,15Z)/20:4(5Z,8Z,11Z,14Z)); TG(20:3(5Z,8Z,11Z)/18:3(9Z,12Z,15Z)/22:2(13Z,16Z)); TG(20:3(5Z,8Z,11Z)/18:3(9Z,12Z,15Z)/22:4(7Z,10Z,13Z,16Z)); TG(20:3(5Z,8Z,11Z)/18:3(9Z,12Z,15Z)/22:5(4Z,7Z,10Z,13Z,16Z)); TG(20:3(5Z,8Z,11Z)/18:3(9Z,12Z,15Z)/18:3(9Z,12Z,15Z)); TG(20:3(5Z,8Z,11Z)/18:3(9Z,12Z,15Z)/18:4(6Z,9Z,12Z,15Z)); TG(20:3(5Z,8Z,11Z)/18:3(9Z,12Z,15Z)/20:4(8Z,11Z,14Z,17Z)); TG(20:3(5Z,8Z,11Z)/18:3(9Z,12Z,15Z)/20:5(5Z,8Z,11Z,14Z,17Z)); TG(20:3(5Z,8Z,11Z)/18:3(9Z,12Z,15Z)/22:5(7Z,10Z,13Z,16Z,19Z)); TG(20:3(5Z,8Z,11Z)/18:3(9Z,12Z,15Z)/22:6(4Z,7Z,10Z,13Z,16Z,19Z)); TG(20:3(5Z,8Z,11Z)/18:3(9Z,12Z,15Z)/O-18:0); TG(20:3(5Z,8Z,11Z)/18:4(6Z,9Z,12Z,15Z)/20:3(5Z,8Z,11Z)); TG(20:3(5Z,8Z,11Z)/18:4(6Z,9Z,12Z,15Z)/22:1(13Z)); TG(20:3(5Z,8Z,11Z)/18:4(6Z,9Z,12Z,15Z)/24:1(15Z)); TG(20:3(5Z,8Z,11Z)/18:4(6Z,9Z,12Z,15Z)/18:2(9Z,12Z)); TG(20:3(5Z,8Z,11Z)/18:4(6Z,9Z,12Z,15Z)/18:3(6Z,9Z,12Z)); TG(20:3(5Z,8Z,11Z)/18:4(6Z,9Z,12Z,15Z)/20:2n6); TG(20:3(5Z,8Z,11Z)/18:4(6Z,9Z,12Z,15Z)/20:3n6); TG(20:3(5Z,8Z,11Z)/18:4(6Z,9Z,12Z,15Z)/20:4(5Z,8Z,11Z,14Z)); TG(20:3(5Z,8Z,11Z)/18:4(6Z,9Z,12Z,15Z)/22:2(13Z,16Z)); TG(20:3(5Z,8Z,11Z)/18:4(6Z,9Z,12Z,15Z)/22:4(7Z,10Z,13Z,16Z)); TG(20:3(5Z,8Z,11Z)/18:4(6Z,9Z,12Z,15Z)/22:5(4Z,7Z,10Z,13Z,16Z)); TG(20:3(5Z,8Z,11Z)/18:4(6Z,9Z,12Z,15Z)/18:3(9Z,12Z,15Z)); TG(20:3(5Z,8Z,11Z)/18:4(6Z,9Z,12Z,15Z)/18:4(6Z,9Z,12Z,15Z)); TG(20:3(5Z,8Z,11Z)/18:4(6Z,9Z,12Z,15Z)/20:4(8Z,11Z,14Z,17Z)); TG(20:3(5Z,8Z,11Z)/18:4(6Z,9Z,12Z,15Z)/20:5(5Z,8Z,11Z,14Z,17Z)); TG(20:3(5Z,8Z,11Z)/18:4(6Z,9Z,12Z,15Z)/22:5(7Z,10Z,13Z,16Z,19Z)); TG(20:3(5Z,8Z,11Z)/18:4(6Z,9Z,12Z,15Z)/22:6(4Z,7Z,10Z,13Z,16Z,19Z)); TG(20:3(5Z,8Z,11Z)/18:4(6Z,9Z,12Z,15Z)/O-18:0); TG(20:3(5Z,8Z,11Z)/20:4(8Z,11Z,14Z,17Z)/20:3(5Z,8Z,11Z)); TG(20:3(5Z,8Z,11Z)/20:4(8Z,11Z,14Z,17Z)/22:1(13Z)); TG(20:3(5Z,8Z,11Z)/20:4(8Z,11Z,14Z,17Z)/24:1(15Z)); TG(20:3(5Z,8Z,11Z)/20:4(8Z,11Z,14Z,17Z)/18:2(9Z,12Z)); TG(20:3(5Z,8Z,11Z)/20:4(8Z,11Z,14Z,17Z)/18:3(6Z,9Z,12Z)); TG(20:3(5Z,8Z,11Z)/20:4(8Z,11Z,14Z,17Z)/20:2n6); TG(20:3(5Z,8Z,11Z)/20:4(8Z,11Z,14Z,17Z)/20:3n6); TG(20:3(5Z,8Z,11Z)/20:4(8Z,11Z,14Z,17Z)/20:4(5Z,8Z,11Z,14Z)); TG(20:3(5Z,8Z,11Z)/20:4(8Z,11Z,14Z,17Z)/22:2(13Z,16Z)); TG(20:3(5Z,8Z,11Z)/20:4(8Z,11Z,14Z,17Z)/22:4(7Z,10Z,13Z,16Z)); TG(20:3(5Z,8Z,11Z)/20:4(8Z,11Z,14Z,17Z)/22:5(4Z,7Z,10Z,13Z,16Z)); TG(20:3(5Z,8Z,11Z)/20:4(8Z,11Z,14Z,17Z)/18:3(9Z,12Z,15Z)); TG(20:3(5Z,8Z,11Z)/20:4(8Z,11Z,14Z,17Z)/18:4(6Z,9Z,12Z,15Z)); TG(20:3(5Z,8Z,11Z)/20:4(8Z,11Z,14Z,17Z)/20:4(8Z,11Z,14Z,17Z)); TG(20:3(5Z,8Z,11Z)/20:4(8Z,11Z,14Z,17Z)/20:5(5Z,8Z,11Z,14Z,17Z)); TG(20:3(5Z,8Z,11Z)/20:4(8Z,11Z,14Z,17Z)/22:5(7Z,10Z,13Z,16Z,19Z)); TG(20:3(5Z,8Z,11Z)/20:4(8Z,11Z,14Z,17Z)/22:6(4Z,7Z,10Z,13Z,16Z,19Z)); TG(20:3(5Z,8Z,11Z)/20:4(8Z,11Z,14Z,17Z)/O-18:0); TG(20:3(5Z,8Z,11Z)/20:5(5Z,8Z,11Z,14Z,17Z)/20:3(5Z,8Z,11Z)); TG(20:3(5Z,8Z,11Z)/20:5(5Z,8Z,11Z,14Z,17Z)/22:1(13Z)); TG(20:3(5Z,8Z,11Z)/20:5(5Z,8Z,11Z,14Z,17Z)/24:1(15Z)); TG(20:3(5Z,8Z,11Z)/20:5(5Z,8Z,11Z,14Z,17Z)/18:2(9Z,12Z)); TG(20:3(5Z,8Z,11Z)/20:5(5Z,8Z,11Z,14Z,17Z)/18:3(6Z,9Z,12Z)); TG(20:3(5Z,8Z,11Z)/20:5(5Z,8Z,11Z,14Z,17Z)/20:2n6); TG(20:3(5Z,8Z,11Z)/20:5(5Z,8Z,11Z,14Z,17Z)/20:3n6); TG(20:3(5Z,8Z,11Z)/20:5(5Z,8Z,11Z,14Z,17Z)/20:4(5Z,8Z,11Z,14Z)); TG(20:3(5Z,8Z,11Z)/20:5(5Z,8Z,11Z,14Z,17Z)/22:2(13Z,16Z)); TG(20:3(5Z,8Z,11Z)/20:5(5Z,8Z,11Z,14Z,17Z)/22:4(7Z,10Z,13Z,16Z)); TG(20:3(5Z,8Z,11Z)/20:5(5Z,8Z,11Z,14Z,17Z)/22:5(4Z,7Z,10Z,13Z,16Z)); TG(20:3(5Z,8Z,11Z)/20:5(5Z,8Z,11Z,14Z,17Z)/18:3(9Z,12Z,15Z)); TG(20:3(5Z,8Z,11Z)/20:5(5Z,8Z,11Z,14Z,17Z)/18:4(6Z,9Z,12Z,15Z)); TG(20:3(5Z,8Z,11Z)/20:5(5Z,8Z,11Z,14Z,17Z)/20:4(8Z,11Z,14Z,17Z)); TG(20:3(5Z,8Z,11Z)/20:5(5Z,8Z,11Z,14Z,17Z)/20:5(5Z,8Z,11Z,14Z,17Z)); TG(20:3(5Z,8Z,11Z)/20:5(5Z,8Z,11Z,14Z,17Z)/22:5(7Z,10Z,13Z,16Z,19Z)); TG(20:3(5Z,8Z,11Z)/20:5(5Z,8Z,11Z,14Z,17Z)/22:6(4Z,7Z,10Z,13Z,16Z,19Z)); TG(20:3(5Z,8Z,11Z)/20:5(5Z,8Z,11Z,14Z,17Z)/O-18:0); TG(20:3(5Z,8Z,11Z)/22:5(7Z,10Z,13Z,16Z,19Z)/20:3(5Z,8Z,11Z)); TG(20:3(5Z,8Z,11Z)/22:5(7Z,10Z,13Z,16Z,19Z)/22:1(13Z)); TG(20:3(5Z,8Z,11Z)/22:5(7Z,10Z,13Z,16Z,19Z)/24:1(15Z)); TG(20:3(5Z,8Z,11Z)/22:5(7Z,10Z,13Z,16Z,19Z)/18:2(9Z,12Z)); TG(20:3(5Z,8Z,11Z)/22:5(7Z,10Z,13Z,16Z,19Z)/18:3(6Z,9Z,12Z)); TG(20:3(5Z,8Z,11Z)/22:5(7Z,10Z,13Z,16Z,19Z)/20:2n6); TG(20:3(5Z,8Z,11Z)/22:5(7Z,10Z,13Z,16Z,19Z)/20:3n6); TG(20:3(5Z,8Z,11Z)/22:5(7Z,10Z,13Z,16Z,19Z)/20:4(5Z,8Z,11Z,14Z)); TG(20:3(5Z,8Z,11Z)/22:5(7Z,10Z,13Z,16Z,19Z)/22:2(13Z,16Z)); TG(20:3(5Z,8Z,11Z)/22:5(7Z,10Z,13Z,16Z,19Z)/22:4(7Z,10Z,13Z,16Z)); TG(20:3(5Z,8Z,11Z)/22:5(7Z,10Z,13Z,16Z,19Z)/22:5(4Z,7Z,10Z,13Z,16Z)); TG(20:3(5Z,8Z,11Z)/22:5(7Z,10Z,13Z,16Z,19Z)/18:3(9Z,12Z,15Z)); TG(20:3(5Z,8Z,11Z)/22:5(7Z,10Z,13Z,16Z,19Z)/18:4(6Z,9Z,12Z,15Z)); TG(20:3(5Z,8Z,11Z)/22:5(7Z,10Z,13Z,16Z,19Z)/20:4(8Z,11Z,14Z,17Z)); TG(20:3(5Z,8Z,11Z)/22:5(7Z,10Z,13Z,16Z,19Z)/20:5(5Z,8Z,11Z,14Z,17Z)); TG(20:3(5Z,8Z,11Z)/22:5(7Z,10Z,13Z,16Z,19Z)/22:5(7Z,10Z,13Z,16Z,19Z)); TG(20:3(5Z,8Z,11Z)/22:5(7Z,10Z,13Z,16Z,19Z)/22:6(4Z,7Z,10Z,13Z,16Z,19Z)); TG(20:3(5Z,8Z,11Z)/22:5(7Z,10Z,13Z,16Z,19Z)/O-18:0); TG(20:3(5Z,8Z,11Z)/22:6(4Z,7Z,10Z,13Z,16Z,19Z)/20:3(5Z,8Z,11Z)); TG(20:3(5Z,8Z,11Z)/22:6(4Z,7Z,10Z,13Z,16Z,19Z)/22:1(13Z)); TG(20:3(5Z,8Z,11Z)/22:6(4Z,7Z,10Z,13Z,16Z,19Z)/24:1(15Z)); TG(20:3(5Z,8Z,11Z)/22:6(4Z,7Z,10Z,13Z,16Z,19Z)/18:2(9Z,12Z)); TG(20:3(5Z,8Z,11Z)/22:6(4Z,7Z,10Z,13Z,16Z,19Z)/18:3(6Z,9Z,12Z)); TG(20:3(5Z,8Z,11Z)/22:6(4Z,7Z,10Z,13Z,16Z,19Z)/20:2n6); TG(20:3(5Z,8Z,11Z)/22:6(4Z,7Z,10Z,13Z,16Z,19Z)/20:3n6); TG(20:3(5Z,8Z,11Z)/22:6(4Z,7Z,10Z,13Z,16Z,19Z)/20:4(5Z,8Z,11Z,14Z)); TG(20:3(5Z,8Z,11Z)/22:6(4Z,7Z,10Z,13Z,16Z,19Z)/22:2(13Z,16Z)); TG(20:3(5Z,8Z,11Z)/22:6(4Z,7Z,10Z,13Z,16Z,19Z)/22:4(7Z,10Z,13Z,16Z)); TG(20:3(5Z,8Z,11Z)/22:6(4Z,7Z,10Z,13Z,16Z,19Z)/22:5(4Z,7Z,10Z,13Z,16Z)); TG(20:3(5Z,8Z,11Z)/22:6(4Z,7Z,10Z,13Z,16Z,19Z)/18:3(9Z,12Z,15Z)); TG(20:3(5Z,8Z,11Z)/22:6(4Z,7Z,10Z,13Z,16Z,19Z)/18:4(6Z,9Z,12Z,15Z)); TG(20:3(5Z,8Z,11Z)/22:6(4Z,7Z,10Z,13Z,16Z,19Z)/20:4(8Z,11Z,14Z,17Z)); TG(20:3(5Z,8Z,11Z)/22:6(4Z,7Z,10Z,13Z,16Z,19Z)/20:5(5Z,8Z,11Z,14Z,17Z)); TG(20:3(5Z,8Z,11Z)/22:6(4Z,7Z,10Z,13Z,16Z,19Z)/22:5(7Z,10Z,13Z,16Z,19Z)); TG(20:3(5Z,8Z,11Z)/22:6(4Z,7Z,10Z,13Z,16Z,19Z)/22:6(4Z,7Z,10Z,13Z,16Z,19Z)); TG(20:3(5Z,8Z,11Z)/22:6(4Z,7Z,10Z,13Z,16Z,19Z)/O-18:0); TG(20:3(5Z,8Z,11Z)/O-18:0/20:3(5Z,8Z,11Z)); TG(20:3(5Z,8Z,11Z)/O-18:0/22:1(13Z)); TG(20:3(5Z,8Z,11Z)/O-18:0/24:1(15Z)); TG(20:3(5Z,8Z,11Z)/O-18:0/18:2(9Z,12Z)); TG(20:3(5Z,8Z,11Z)/O-18:0/18:3(6Z,9Z,12Z)); TG(20:3(5Z,8Z,11Z)/O-18:0/20:2n6); TG(20:3(5Z,8Z,11Z)/O-18:0/20:3n6); TG(20:3(5Z,8Z,11Z)/O-18:0/20:4(5Z,8Z,11Z,14Z)); TG(20:3(5Z,8Z,11Z)/O-18:0/22:2(13Z,16Z)); TG(20:3(5Z,8Z,11Z)/O-18:0/22:4(7Z,10Z,13Z,16Z)); TG(20:3(5Z,8Z,11Z)/O-18:0/22:5(4Z,7Z,10Z,13Z,16Z)); TG(20:3(5Z,8Z,11Z)/O-18:0/18:3(9Z,12Z,15Z)); TG(20:3(5Z,8Z,11Z)/O-18:0/18:4(6Z,9Z,12Z,15Z)); TG(20:3(5Z,8Z,11Z)/O-18:0/20:4(8Z,11Z,14Z,17Z)); TG(20:3(5Z,8Z,11Z)/O-18:0/20:5(5Z,8Z,11Z,14Z,17Z)); TG(20:3(5Z,8Z,11Z)/O-18:0/22:5(7Z,10Z,13Z,16Z,19Z)); TG(20:3(5Z,8Z,11Z)/O-18:0/22:6(4Z,7Z,10Z,13Z,16Z,19Z)); TG(22:1(13Z)/14:0/22:1(13Z)); TG(22:1(13Z)/14:0/24:1(15Z)); TG(22:1(13Z)/14:0/18:2(9Z,12Z)); TG(22:1(13Z)/14:0/18:3(6Z,9Z,12Z)); TG(22:1(13Z)/14:0/20:2n6); TG(22:1(13Z)/14:0/20:3n6); TG(22:1(13Z)/14:0/20:4(5Z,8Z,11Z,14Z)); TG(22:1(13Z)/14:0/22:2(13Z,16Z)); TG(22:1(13Z)/14:0/22:4(7Z,10Z,13Z,16Z)); TG(22:1(13Z)/14:0/22:5(4Z,7Z,10Z,13Z,16Z)); TG(22:1(13Z)/14:0/18:3(9Z,12Z,15Z)); TG(22:1(13Z)/14:0/18:4(6Z,9Z,12Z,15Z)); TG(22:1(13Z)/14:0/20:4(8Z,11Z,14Z,17Z)); TG(22:1(13Z)/14:0/20:5(5Z,8Z,11Z,14Z,17Z)); TG(22:1(13Z)/14:0/22:5(7Z,10Z,13Z,16Z,19Z)); TG(22:1(13Z)/14:0/22:6(4Z,7Z,10Z,13Z,16Z,19Z)); TG(22:1(13Z)/14:0/O-18:0); TG(22:1(13Z)/15:0/22:1(13Z)); TG(22:1(13Z)/15:0/24:1(15Z)); TG(22:1(13Z)/15:0/18:2(9Z,12Z)); TG(22:1(13Z)/15:0/18:3(6Z,9Z,12Z)); TG(22:1(13Z)/15:0/20:2n6); TG(22:1(13Z)/15:0/20:3n6); TG(22:1(13Z)/15:0/20:4(5Z,8Z,11Z,14Z)); TG(22:1(13Z)/15:0/22:2(13Z,16Z)); TG(22:1(13Z)/15:0/22:4(7Z,10Z,13Z,16Z)); TG(22:1(13Z)/15:0/22:5(4Z,7Z,10Z,13Z,16Z)); TG(22:1(13Z)/15:0/18:3(9Z,12Z,15Z)); TG(22:1(13Z)/15:0/18:4(6Z,9Z,12Z,15Z)); TG(22:1(13Z)/15:0/20:4(8Z,11Z,14Z,17Z)); TG(22:1(13Z)/15:0/20:5(5Z,8Z,11Z,14Z,17Z)); TG(22:1(13Z)/15:0/22:5(7Z,10Z,13Z,16Z,19Z)); TG(22:1(13Z)/15:0/22:6(4Z,7Z,10Z,13Z,16Z,19Z)); TG(22:1(13Z)/15:0/O-18:0); TG(22:1(13Z)/16:0/22:1(13Z)); TG(22:1(13Z)/16:0/24:1(15Z)); TG(22:1(13Z)/16:0/18:2(9Z,12Z)); TG(22:1(13Z)/16:0/18:3(6Z,9Z,12Z)); TG(22:1(13Z)/16:0/20:2n6); TG(22:1(13Z)/16:0/20:3n6); TG(22:1(13Z)/16:0/20:4(5Z,8Z,11Z,14Z)); TG(22:1(13Z)/16:0/22:2(13Z,16Z)); TG(22:1(13Z)/16:0/22:4(7Z,10Z,13Z,16Z)); TG(22:1(13Z)/16:0/22:5(4Z,7Z,10Z,13Z,16Z)); TG(22:1(13Z)/16:0/18:3(9Z,12Z,15Z)); TG(22:1(13Z)/16:0/18:4(6Z,9Z,12Z,15Z)); TG(22:1(13Z)/16:0/20:4(8Z,11Z,14Z,17Z)); TG(22:1(13Z)/16:0/20:5(5Z,8Z,11Z,14Z,17Z)); TG(22:1(13Z)/16:0/22:5(7Z,10Z,13Z,16Z,19Z)); TG(22:1(13Z)/16:0/22:6(4Z,7Z,10Z,13Z,16Z,19Z)); TG(22:1(13Z)/16:0/O-18:0); TG(22:1(13Z)/18:0/22:1(13Z)); TG(22:1(13Z)/18:0/24:1(15Z)); TG(22:1(13Z)/18:0/18:2(9Z,12Z)); TG(22:1(13Z)/18:0/18:3(6Z,9Z,12Z)); TG(22:1(13Z)/18:0/20:2n6); TG(22:1(13Z)/18:0/20:3n6); TG(22:1(13Z)/18:0/20:4(5Z,8Z,11Z,14Z)); TG(22:1(13Z)/18:0/22:2(13Z,16Z)); TG(22:1(13Z)/18:0/22:4(7Z,10Z,13Z,16Z)); TG(22:1(13Z)/18:0/22:5(4Z,7Z,10Z,13Z,16Z)); TG(22:1(13Z)/18:0/18:3(9Z,12Z,15Z)); TG(22:1(13Z)/18:0/18:4(6Z,9Z,12Z,15Z)); TG(22:1(13Z)/18:0/20:4(8Z,11Z,14Z,17Z)); TG(22:1(13Z)/18:0/20:5(5Z,8Z,11Z,14Z,17Z)); TG(22:1(13Z)/18:0/22:5(7Z,10Z,13Z,16Z,19Z)); TG(22:1(13Z)/18:0/22:6(4Z,7Z,10Z,13Z,16Z,19Z)); TG(22:1(13Z)/18:0/O-18:0); TG(22:1(13Z)/20:0/22:1(13Z)); TG(22:1(13Z)/20:0/24:1(15Z)); TG(22:1(13Z)/20:0/18:2(9Z,12Z)); TG(22:1(13Z)/20:0/18:3(6Z,9Z,12Z)); TG(22:1(13Z)/20:0/20:2n6); TG(22:1(13Z)/20:0/20:3n6); TG(22:1(13Z)/20:0/20:4(5Z,8Z,11Z,14Z)); TG(22:1(13Z)/20:0/22:2(13Z,16Z)); TG(22:1(13Z)/20:0/22:4(7Z,10Z,13Z,16Z)); TG(22:1(13Z)/20:0/22:5(4Z,7Z,10Z,13Z,16Z)); TG(22:1(13Z)/20:0/18:3(9Z,12Z,15Z)); TG(22:1(13Z)/20:0/18:4(6Z,9Z,12Z,15Z)); TG(22:1(13Z)/20:0/20:4(8Z,11Z,14Z,17Z)); TG(22:1(13Z)/20:0/20:5(5Z,8Z,11Z,14Z,17Z)); TG(22:1(13Z)/20:0/22:5(7Z,10Z,13Z,16Z,19Z)); TG(22:1(13Z)/20:0/22:6(4Z,7Z,10Z,13Z,16Z,19Z)); TG(22:1(13Z)/20:0/O-18:0); TG(22:1(13Z)/22:0/22:1(13Z)); TG(22:1(13Z)/22:0/24:1(15Z)); TG(22:1(13Z)/22:0/18:2(9Z,12Z)); TG(22:1(13Z)/22:0/18:3(6Z,9Z,12Z)); TG(22:1(13Z)/22:0/20:2n6); TG(22:1(13Z)/22:0/20:3n6); TG(22:1(13Z)/22:0/20:4(5Z,8Z,11Z,14Z)); TG(22:1(13Z)/22:0/22:2(13Z,16Z)); TG(22:1(13Z)/22:0/22:4(7Z,10Z,13Z,16Z)); TG(22:1(13Z)/22:0/22:5(4Z,7Z,10Z,13Z,16Z)); TG(22:1(13Z)/22:0/18:3(9Z,12Z,15Z)); TG(22:1(13Z)/22:0/18:4(6Z,9Z,12Z,15Z)); TG(22:1(13Z)/22:0/20:4(8Z,11Z,14Z,17Z)); TG(22:1(13Z)/22:0/20:5(5Z,8Z,11Z,14Z,17Z)); TG(22:1(13Z)/22:0/22:5(7Z,10Z,13Z,16Z,19Z)); TG(22:1(13Z)/22:0/22:6(4Z,7Z,10Z,13Z,16Z,19Z)); TG(22:1(13Z)/22:0/O-18:0); TG(22:1(13Z)/24:0/22:1(13Z)); TG(22:1(13Z)/24:0/24:1(15Z)); TG(22:1(13Z)/24:0/18:2(9Z,12Z)); TG(22:1(13Z)/24:0/18:3(6Z,9Z,12Z)); TG(22:1(13Z)/24:0/20:2n6); TG(22:1(13Z)/24:0/20:3n6); TG(22:1(13Z)/24:0/20:4(5Z,8Z,11Z,14Z)); TG(22:1(13Z)/24:0/22:2(13Z,16Z)); TG(22:1(13Z)/24:0/22:4(7Z,10Z,13Z,16Z)); TG(22:1(13Z)/24:0/22:5(4Z,7Z,10Z,13Z,16Z)); TG(22:1(13Z)/24:0/18:3(9Z,12Z,15Z)); TG(22:1(13Z)/24:0/18:4(6Z,9Z,12Z,15Z)); TG(22:1(13Z)/24:0/20:4(8Z,11Z,14Z,17Z)); TG(22:1(13Z)/24:0/20:5(5Z,8Z,11Z,14Z,17Z)); TG(22:1(13Z)/24:0/22:5(7Z,10Z,13Z,16Z,19Z)); TG(22:1(13Z)/24:0/22:6(4Z,7Z,10Z,13Z,16Z,19Z)); TG(22:1(13Z)/24:0/O-18:0); TG(22:1(13Z)/14:1(9Z)/22:1(13Z)); TG(22:1(13Z)/14:1(9Z)/24:1(15Z)); TG(22:1(13Z)/14:1(9Z)/18:2(9Z,12Z)); TG(22:1(13Z)/14:1(9Z)/18:3(6Z,9Z,12Z)); TG(22:1(13Z)/14:1(9Z)/20:2n6); TG(22:1(13Z)/14:1(9Z)/20:3n6); TG(22:1(13Z)/14:1(9Z)/20:4(5Z,8Z,11Z,14Z)); TG(22:1(13Z)/14:1(9Z)/22:2(13Z,16Z)); TG(22:1(13Z)/14:1(9Z)/22:4(7Z,10Z,13Z,16Z)); TG(22:1(13Z)/14:1(9Z)/22:5(4Z,7Z,10Z,13Z,16Z)); TG(22:1(13Z)/14:1(9Z)/18:3(9Z,12Z,15Z)); TG(22:1(13Z)/14:1(9Z)/18:4(6Z,9Z,12Z,15Z)); TG(22:1(13Z)/14:1(9Z)/20:4(8Z,11Z,14Z,17Z)); TG(22:1(13Z)/14:1(9Z)/20:5(5Z,8Z,11Z,14Z,17Z)); TG(22:1(13Z)/14:1(9Z)/22:5(7Z,10Z,13Z,16Z,19Z)); TG(22:1(13Z)/14:1(9Z)/22:6(4Z,7Z,10Z,13Z,16Z,19Z)); TG(22:1(13Z)/14:1(9Z)/O-18:0); TG(22:1(13Z)/16:1(9Z)/22:1(13Z)); TG(22:1(13Z)/16:1(9Z)/24:1(15Z)); TG(22:1(13Z)/16:1(9Z)/18:2(9Z,12Z)); TG(22:1(13Z)/16:1(9Z)/18:3(6Z,9Z,12Z)); TG(22:1(13Z)/16:1(9Z)/20:2n6); TG(22:1(13Z)/16:1(9Z)/20:3n6); TG(22:1(13Z)/16:1(9Z)/20:4(5Z,8Z,11Z,14Z)); TG(22:1(13Z)/16:1(9Z)/22:2(13Z,16Z)); TG(22:1(13Z)/16:1(9Z)/22:4(7Z,10Z,13Z,16Z)); TG(22:1(13Z)/16:1(9Z)/22:5(4Z,7Z,10Z,13Z,16Z)); TG(22:1(13Z)/16:1(9Z)/18:3(9Z,12Z,15Z)); TG(22:1(13Z)/16:1(9Z)/18:4(6Z,9Z,12Z,15Z)); TG(22:1(13Z)/16:1(9Z)/20:4(8Z,11Z,14Z,17Z)); TG(22:1(13Z)/16:1(9Z)/20:5(5Z,8Z,11Z,14Z,17Z)); TG(22:1(13Z)/16:1(9Z)/22:5(7Z,10Z,13Z,16Z,19Z)); TG(22:1(13Z)/16:1(9Z)/22:6(4Z,7Z,10Z,13Z,16Z,19Z)); TG(22:1(13Z)/16:1(9Z)/O-18:0); TG(22:1(13Z)/18:1(11Z)/22:1(13Z)); TG(22:1(13Z)/18:1(11Z)/24:1(15Z)); TG(22:1(13Z)/18:1(11Z)/18:2(9Z,12Z)); TG(22:1(13Z)/18:1(11Z)/18:3(6Z,9Z,12Z)); TG(22:1(13Z)/18:1(11Z)/20:2n6); TG(22:1(13Z)/18:1(11Z)/20:3n6); TG(22:1(13Z)/18:1(11Z)/20:4(5Z,8Z,11Z,14Z)); TG(22:1(13Z)/18:1(11Z)/22:2(13Z,16Z)); TG(22:1(13Z)/18:1(11Z)/22:4(7Z,10Z,13Z,16Z)); TG(22:1(13Z)/18:1(11Z)/22:5(4Z,7Z,10Z,13Z,16Z)); TG(22:1(13Z)/18:1(11Z)/18:3(9Z,12Z,15Z)); TG(22:1(13Z)/18:1(11Z)/18:4(6Z,9Z,12Z,15Z)); TG(22:1(13Z)/18:1(11Z)/20:4(8Z,11Z,14Z,17Z)); TG(22:1(13Z)/18:1(11Z)/20:5(5Z,8Z,11Z,14Z,17Z)); TG(22:1(13Z)/18:1(11Z)/22:5(7Z,10Z,13Z,16Z,19Z)); TG(22:1(13Z)/18:1(11Z)/22:6(4Z,7Z,10Z,13Z,16Z,19Z)); TG(22:1(13Z)/18:1(11Z)/O-18:0); TG(22:1(13Z)/18:1(9Z)/22:1(13Z)); TG(22:1(13Z)/18:1(9Z)/24:1(15Z)); TG(22:1(13Z)/18:1(9Z)/18:2(9Z,12Z)); TG(22:1(13Z)/18:1(9Z)/18:3(6Z,9Z,12Z)); TG(22:1(13Z)/18:1(9Z)/20:2n6); TG(22:1(13Z)/18:1(9Z)/20:3n6); TG(22:1(13Z)/18:1(9Z)/20:4(5Z,8Z,11Z,14Z)); TG(22:1(13Z)/18:1(9Z)/22:2(13Z,16Z)); TG(22:1(13Z)/18:1(9Z)/22:4(7Z,10Z,13Z,16Z)); TG(22:1(13Z)/18:1(9Z)/22:5(4Z,7Z,10Z,13Z,16Z)); TG(22:1(13Z)/18:1(9Z)/18:3(9Z,12Z,15Z)); TG(22:1(13Z)/18:1(9Z)/18:4(6Z,9Z,12Z,15Z)); TG(22:1(13Z)/18:1(9Z)/20:4(8Z,11Z,14Z,17Z)); TG(22:1(13Z)/18:1(9Z)/20:5(5Z,8Z,11Z,14Z,17Z)); TG(22:1(13Z)/18:1(9Z)/22:5(7Z,10Z,13Z,16Z,19Z)); TG(22:1(13Z)/18:1(9Z)/22:6(4Z,7Z,10Z,13Z,16Z,19Z)); TG(22:1(13Z)/18:1(9Z)/O-18:0); TG(22:1(13Z)/20:1(11Z)/22:1(13Z)); TG(22:1(13Z)/20:1(11Z)/24:1(15Z)); TG(22:1(13Z)/20:1(11Z)/18:2(9Z,12Z)); TG(22:1(13Z)/20:1(11Z)/18:3(6Z,9Z,12Z)); TG(22:1(13Z)/20:1(11Z)/20:2n6); TG(22:1(13Z)/20:1(11Z)/20:3n6); TG(22:1(13Z)/20:1(11Z)/20:4(5Z,8Z,11Z,14Z)); TG(22:1(13Z)/20:1(11Z)/22:2(13Z,16Z)); TG(22:1(13Z)/20:1(11Z)/22:4(7Z,10Z,13Z,16Z)); TG(22:1(13Z)/20:1(11Z)/22:5(4Z,7Z,10Z,13Z,16Z)); TG(22:1(13Z)/20:1(11Z)/18:3(9Z,12Z,15Z)); TG(22:1(13Z)/20:1(11Z)/18:4(6Z,9Z,12Z,15Z)); TG(22:1(13Z)/20:1(11Z)/20:4(8Z,11Z,14Z,17Z)); TG(22:1(13Z)/20:1(11Z)/20:5(5Z,8Z,11Z,14Z,17Z)); TG(22:1(13Z)/20:1(11Z)/22:5(7Z,10Z,13Z,16Z,19Z)); TG(22:1(13Z)/20:1(11Z)/22:6(4Z,7Z,10Z,13Z,16Z,19Z)); TG(22:1(13Z)/20:1(11Z)/O-18:0); TG(22:1(13Z)/20:3(5Z,8Z,11Z)/22:1(13Z)); TG(22:1(13Z)/20:3(5Z,8Z,11Z)/24:1(15Z)); TG(22:1(13Z)/20:3(5Z,8Z,11Z)/18:2(9Z,12Z)); TG(22:1(13Z)/20:3(5Z,8Z,11Z)/18:3(6Z,9Z,12Z)); TG(22:1(13Z)/20:3(5Z,8Z,11Z)/20:2n6); TG(22:1(13Z)/20:3(5Z,8Z,11Z)/20:3n6); TG(22:1(13Z)/20:3(5Z,8Z,11Z)/20:4(5Z,8Z,11Z,14Z)); TG(22:1(13Z)/20:3(5Z,8Z,11Z)/22:2(13Z,16Z)); TG(22:1(13Z)/20:3(5Z,8Z,11Z)/22:4(7Z,10Z,13Z,16Z)); TG(22:1(13Z)/20:3(5Z,8Z,11Z)/22:5(4Z,7Z,10Z,13Z,16Z)); TG(22:1(13Z)/20:3(5Z,8Z,11Z)/18:3(9Z,12Z,15Z)); TG(22:1(13Z)/20:3(5Z,8Z,11Z)/18:4(6Z,9Z,12Z,15Z)); TG(22:1(13Z)/20:3(5Z,8Z,11Z)/20:4(8Z,11Z,14Z,17Z)); TG(22:1(13Z)/20:3(5Z,8Z,11Z)/20:5(5Z,8Z,11Z,14Z,17Z)); TG(22:1(13Z)/20:3(5Z,8Z,11Z)/22:5(7Z,10Z,13Z,16Z,19Z)); TG(22:1(13Z)/20:3(5Z,8Z,11Z)/22:6(4Z,7Z,10Z,13Z,16Z,19Z)); TG(22:1(13Z)/20:3(5Z,8Z,11Z)/O-18:0); Trierucin; TG(22:1(13Z)/22:1(13Z)/24:1(15Z)); TG(22:1(13Z)/22:1(13Z)/18:2(9Z,12Z)); TG(22:1(13Z)/22:1(13Z)/18:3(6Z,9Z,12Z)); TG(22:1(13Z)/22:1(13Z)/20:2n6); TG(22:1(13Z)/22:1(13Z)/20:3n6); TG(22:1(13Z)/22:1(13Z)/20:4(5Z,8Z,11Z,14Z)); TG(22:1(13Z)/22:1(13Z)/22:2(13Z,16Z)); TG(22:1(13Z)/22:1(13Z)/22:4(7Z,10Z,13Z,16Z)); TG(22:1(13Z)/22:1(13Z)/22:5(4Z,7Z,10Z,13Z,16Z)); TG(22:1(13Z)/22:1(13Z)/18:3(9Z,12Z,15Z)); TG(22:1(13Z)/22:1(13Z)/18:4(6Z,9Z,12Z,15Z)); TG(22:1(13Z)/22:1(13Z)/20:4(8Z,11Z,14Z,17Z)); TG(22:1(13Z)/22:1(13Z)/20:5(5Z,8Z,11Z,14Z,17Z)); TG(22:1(13Z)/22:1(13Z)/22:5(7Z,10Z,13Z,16Z,19Z)); TG(22:1(13Z)/22:1(13Z)/22:6(4Z,7Z,10Z,13Z,16Z,19Z)); TG(22:1(13Z)/22:1(13Z)/O-18:0); TG(22:1(13Z)/24:1(15Z)/22:1(13Z)); TG(22:1(13Z)/24:1(15Z)/24:1(15Z)); TG(22:1(13Z)/24:1(15Z)/18:2(9Z,12Z)); TG(22:1(13Z)/24:1(15Z)/18:3(6Z,9Z,12Z)); TG(22:1(13Z)/24:1(15Z)/20:2n6); TG(22:1(13Z)/24:1(15Z)/20:3n6); TG(22:1(13Z)/24:1(15Z)/20:4(5Z,8Z,11Z,14Z)); TG(22:1(13Z)/24:1(15Z)/22:2(13Z,16Z)); TG(22:1(13Z)/24:1(15Z)/22:4(7Z,10Z,13Z,16Z)); TG(22:1(13Z)/24:1(15Z)/22:5(4Z,7Z,10Z,13Z,16Z)); TG(22:1(13Z)/24:1(15Z)/18:3(9Z,12Z,15Z)); TG(22:1(13Z)/24:1(15Z)/18:4(6Z,9Z,12Z,15Z)); TG(22:1(13Z)/24:1(15Z)/20:4(8Z,11Z,14Z,17Z)); TG(22:1(13Z)/24:1(15Z)/20:5(5Z,8Z,11Z,14Z,17Z)); TG(22:1(13Z)/24:1(15Z)/22:5(7Z,10Z,13Z,16Z,19Z)); TG(22:1(13Z)/24:1(15Z)/22:6(4Z,7Z,10Z,13Z,16Z,19Z)); TG(22:1(13Z)/24:1(15Z)/O-18:0); TG(22:1(13Z)/18:2(9Z,12Z)/22:1(13Z)); TG(22:1(13Z)/18:2(9Z,12Z)/24:1(15Z)); TG(22:1(13Z)/18:2(9Z,12Z)/18:2(9Z,12Z)); TG(22:1(13Z)/18:2(9Z,12Z)/18:3(6Z,9Z,12Z)); TG(22:1(13Z)/18:2(9Z,12Z)/20:2n6); TG(22:1(13Z)/18:2(9Z,12Z)/20:3n6); TG(22:1(13Z)/18:2(9Z,12Z)/20:4(5Z,8Z,11Z,14Z)); TG(22:1(13Z)/18:2(9Z,12Z)/22:2(13Z,16Z)); TG(22:1(13Z)/18:2(9Z,12Z)/22:4(7Z,10Z,13Z,16Z)); TG(22:1(13Z)/18:2(9Z,12Z)/22:5(4Z,7Z,10Z,13Z,16Z)); TG(22:1(13Z)/18:2(9Z,12Z)/18:3(9Z,12Z,15Z)); TG(22:1(13Z)/18:2(9Z,12Z)/18:4(6Z,9Z,12Z,15Z)); TG(22:1(13Z)/18:2(9Z,12Z)/20:4(8Z,11Z,14Z,17Z)); TG(22:1(13Z)/18:2(9Z,12Z)/20:5(5Z,8Z,11Z,14Z,17Z)); TG(22:1(13Z)/18:2(9Z,12Z)/22:5(7Z,10Z,13Z,16Z,19Z)); TG(22:1(13Z)/18:2(9Z,12Z)/22:6(4Z,7Z,10Z,13Z,16Z,19Z)); TG(22:1(13Z)/18:2(9Z,12Z)/O-18:0); TG(22:1(13Z)/18:3(6Z,9Z,12Z)/22:1(13Z)); TG(22:1(13Z)/18:3(6Z,9Z,12Z)/24:1(15Z)); TG(22:1(13Z)/18:3(6Z,9Z,12Z)/18:2(9Z,12Z)); TG(22:1(13Z)/18:3(6Z,9Z,12Z)/18:3(6Z,9Z,12Z)); TG(22:1(13Z)/18:3(6Z,9Z,12Z)/20:2n6); TG(22:1(13Z)/18:3(6Z,9Z,12Z)/20:3n6); TG(22:1(13Z)/18:3(6Z,9Z,12Z)/20:4(5Z,8Z,11Z,14Z)); TG(22:1(13Z)/18:3(6Z,9Z,12Z)/22:2(13Z,16Z)); TG(22:1(13Z)/18:3(6Z,9Z,12Z)/22:4(7Z,10Z,13Z,16Z)); TG(22:1(13Z)/18:3(6Z,9Z,12Z)/22:5(4Z,7Z,10Z,13Z,16Z)); TG(22:1(13Z)/18:3(6Z,9Z,12Z)/18:3(9Z,12Z,15Z)); TG(22:1(13Z)/18:3(6Z,9Z,12Z)/18:4(6Z,9Z,12Z,15Z)); TG(22:1(13Z)/18:3(6Z,9Z,12Z)/20:4(8Z,11Z,14Z,17Z)); TG(22:1(13Z)/18:3(6Z,9Z,12Z)/20:5(5Z,8Z,11Z,14Z,17Z)); TG(22:1(13Z)/18:3(6Z,9Z,12Z)/22:5(7Z,10Z,13Z,16Z,19Z)); TG(22:1(13Z)/18:3(6Z,9Z,12Z)/22:6(4Z,7Z,10Z,13Z,16Z,19Z)); TG(22:1(13Z)/18:3(6Z,9Z,12Z)/O-18:0); TG(22:1(13Z)/20:2n6/22:1(13Z)); TG(22:1(13Z)/20:2n6/24:1(15Z)); TG(22:1(13Z)/20:2n6/18:2(9Z,12Z)); TG(22:1(13Z)/20:2n6/18:3(6Z,9Z,12Z)); TG(22:1(13Z)/20:2n6/20:2n6); TG(22:1(13Z)/20:2n6/20:3n6); TG(22:1(13Z)/20:2n6/20:4(5Z,8Z,11Z,14Z)); TG(22:1(13Z)/20:2n6/22:2(13Z,16Z)); TG(22:1(13Z)/20:2n6/22:4(7Z,10Z,13Z,16Z)); TG(22:1(13Z)/20:2n6/22:5(4Z,7Z,10Z,13Z,16Z)); TG(22:1(13Z)/20:2n6/18:3(9Z,12Z,15Z)); TG(22:1(13Z)/20:2n6/18:4(6Z,9Z,12Z,15Z)); TG(22:1(13Z)/20:2n6/20:4(8Z,11Z,14Z,17Z)); TG(22:1(13Z)/20:2n6/20:5(5Z,8Z,11Z,14Z,17Z)); TG(22:1(13Z)/20:2n6/22:5(7Z,10Z,13Z,16Z,19Z)); TG(22:1(13Z)/19:2n6/22:6(4Z,7Z,10Z,13Z,16Z,19Z)); TG(22:1(13Z)/20:2n6/O-18:0); TG(22:1(13Z)/20:3n6/22:1(13Z)); TG(22:1(13Z)/20:3n6/24:1(15Z)); TG(22:1(13Z)/20:3n6/18:2(9Z,12Z)); TG(22:1(13Z)/20:3n6/18:3(6Z,9Z,12Z)); TG(22:1(13Z)/20:3n6/20:2n6); TG(22:1(13Z)/20:3n6/20:3n6); TG(22:1(13Z)/20:3n6/20:4(5Z,8Z,11Z,14Z)); TG(22:1(13Z)/20:3n6/22:2(13Z,16Z)); TG(22:1(13Z)/20:3n6/22:4(7Z,10Z,13Z,16Z)); TG(22:1(13Z)/20:3n6/22:5(4Z,7Z,10Z,13Z,16Z)); TG(22:1(13Z)/20:3n6/18:3(9Z,12Z,15Z)); TG(22:1(13Z)/20:3n6/18:4(6Z,9Z,12Z,15Z)); TG(22:1(13Z)/20:3n6/20:4(8Z,11Z,14Z,17Z)); TG(22:1(13Z)/20:3n6/20:5(5Z,8Z,11Z,14Z,17Z)); TG(22:1(13Z)/20:3n6/22:5(7Z,10Z,13Z,16Z,19Z)); TG(22:1(13Z)/20:3n6/22:6(4Z,7Z,10Z,13Z,16Z,19Z)); TG(22:1(13Z)/20:3n6/O-18:0); TG(22:1(13Z)/20:4(5Z,8Z,11Z,14Z)/22:1(13Z)); TG(22:1(13Z)/20:4(5Z,8Z,11Z,14Z)/24:1(15Z)); TG(22:1(13Z)/20:4(5Z,8Z,11Z,14Z)/18:2(9Z,12Z)); TG(22:1(13Z)/20:4(5Z,8Z,11Z,14Z)/18:3(6Z,9Z,12Z)); TG(22:1(13Z)/20:4(5Z,8Z,11Z,14Z)/20:2n6); TG(22:1(13Z)/20:4(5Z,8Z,11Z,14Z)/20:3n6); TG(22:1(13Z)/20:4(5Z,8Z,11Z,14Z)/20:4(5Z,8Z,11Z,14Z)); TG(22:1(13Z)/20:4(5Z,8Z,11Z,14Z)/22:2(13Z,16Z)); TG(22:1(13Z)/20:4(5Z,8Z,11Z,14Z)/22:4(7Z,10Z,13Z,16Z)); TG(22:1(13Z)/20:4(5Z,8Z,11Z,14Z)/22:5(4Z,7Z,10Z,13Z,16Z)); TG(22:1(13Z)/20:4(5Z,8Z,11Z,14Z)/18:3(9Z,12Z,15Z)); TG(22:1(13Z)/20:4(5Z,8Z,11Z,14Z)/18:4(6Z,9Z,12Z,15Z)); TG(22:1(13Z)/20:4(5Z,8Z,11Z,14Z)/20:4(8Z,11Z,14Z,17Z)); TG(22:1(13Z)/20:4(5Z,8Z,11Z,14Z)/20:5(5Z,8Z,11Z,14Z,17Z)); TG(22:1(13Z)/20:4(5Z,8Z,11Z,14Z)/22:5(7Z,10Z,13Z,16Z,19Z)); TG(22:1(13Z)/20:4(5Z,8Z,11Z,14Z)/22:6(4Z,7Z,10Z,13Z,16Z,19Z)); TG(22:1(13Z)/20:4(5Z,8Z,11Z,14Z)/O-18:0); TG(22:1(13Z)/22:2(13Z,16Z)/22:1(13Z)); TG(22:1(13Z)/22:2(13Z,16Z)/24:1(15Z)); TG(22:1(13Z)/22:2(13Z,16Z)/18:2(9Z,12Z)); TG(22:1(13Z)/22:2(13Z,16Z)/18:3(6Z,9Z,12Z)); TG(22:1(13Z)/22:2(13Z,16Z)/20:2n6)